Degradation of aromatic compounds - Vidua macroura (Pin-tailed whydah)
KEGG pathway vmc01220
Organism: Vidua macroura (Pin-tailed whydah) (Eukaryotes > Animals > Birds > Passeriformes)
Genes are placed on KEGG's reference pathway by orthology. The organism may not use every step.
Only part of this genome's gene assignments is listed here.
Class: Pathway map

[Reactions]
epsilon-Caprolactone => 6-Hydroxyhexanoic acid. epsilon-Caprolactone + H2O <=> 6-Hydroxyhexanoic acid (R03751, EC 3.1.1.17). Catalysed by gluconolactonase: 128803512.
6-Hydroxyhexanoic acid => Adipate semialdehyde. 6-Hydroxyhexanoic acid + NADP+ <=> Adipate semialdehyde + NADPH + H+ (R05231, EC 1.1.1.2). Catalysed by alcohol dehydrogenase (NADP+): AKR1A1 (128811189).
1-Hydroxymethylnaphthalene => 1-Naphthaldehyde. 1-Hydroxymethylnaphthalene + NAD+ <=> 1-Naphthaldehyde + NADH + H+ (R06917, EC 1.1.1.1). Catalysed by S-(hydroxymethyl)glutathione dehydrogenase / alcohol dehydrogenase: 128806683.
(2-Naphthyl)methanol => 2-Naphthaldehyde. (2-Naphthyl)methanol + NAD+ <=> 2-Naphthaldehyde + NADH + H+ (R06927, EC 1.1.1.1). Catalysed by S-(hydroxymethyl)glutathione dehydrogenase / alcohol dehydrogenase: 128806683.
